Macromolecule biosynthesis in Dehalococcoides mccartyi 195
Subsystem of Dehalococcoides_ethenogenes_195_SEED_model (yw595/SEED), a genome-scale metabolic model of Dehalococcoides mccartyi 195. It holds 3 reactions and 96 genes.
The model file names no subsystems; reactions are grouped by the subsystem or pathway that their identifiers have in BiGG, VMH, KEGG or MetaCyc, so a group may be only a fragment of its pathway.

- -> Protein biosynthesis in the cytosol. Protein biosynthesis, encoded by peg.71 and peg.434 and peg.435 and peg.607 and peg.612 and peg.613 and peg.615 and peg.525 and peg.503 and peg.504 and peg.506 and peg.1298 and peg.515 and peg.199 and peg.1538 and peg.361 and peg.1289 and peg.1290 and peg.850 and peg.851 and peg.853 and peg.760 and peg.761 and peg.762 and peg.763 and peg.883 and peg.885 and peg.886 and peg.489 and peg.490 and peg.491 and peg.404 and peg.405 and peg.406 and peg.62 and peg.18 and peg.1320 and peg.566 and peg.383 and peg.458 and peg.1389 and peg.1579 and peg.1576 and peg.815 and peg.921 and peg.1255 and peg.1263 and peg.349 and peg.732 and peg.733 and peg.735 and peg.736 and peg.737 and peg.738 and peg.739 and peg.740 and peg.741 and peg.742 and peg.743 and peg.744 and peg.745 and peg.746 and peg.747 and peg.748 and peg.749 and peg.750 and peg.751 and peg.752 and peg.753 and peg.754 and peg.755 and peg.1267 and peg.572 and peg.426.
- -> DNA replication in the cytosol. DNA replication, encoded by peg.16 and peg.1373 and peg.915 and peg.13 and peg.442 and peg.1129 and peg.348 and peg.1568 and peg.411 and peg.59 and peg.614 and peg.824 and peg.1088.
- -> RNA transcription in the cytosol. RNA transcription, encoded by peg.410 and peg.460 and peg.461 and peg.594 and peg.399 and peg.611 and peg.882 and peg.877 and peg.350.

Genes: peg.71, peg.434, peg.435, peg.607, peg.612, peg.613, peg.615, peg.525, peg.503, peg.504, peg.506, peg.1298, peg.515, peg.199, peg.1538, peg.361, peg.1289, peg.1290, peg.850, peg.851, peg.853, peg.760, peg.761, peg.762, peg.763, peg.883, peg.885, peg.886, peg.489, peg.490, peg.491, peg.404, peg.405, peg.406, peg.62, peg.18, peg.1320, peg.566, peg.383, peg.458, peg.1389, peg.1579, peg.1576, peg.815, peg.921, peg.1255, peg.1263, peg.349, peg.732, peg.733, peg.735, peg.736, peg.737, peg.738, peg.739, peg.740, peg.741, peg.742, peg.743, peg.744, peg.745, peg.746, peg.747, peg.748, peg.749, peg.750, peg.751, peg.752, peg.753, peg.754, peg.755, peg.1267, peg.572, peg.426, peg.16, peg.1373, peg.915, peg.13, peg.442, peg.1129, peg.348, peg.1568, peg.411, peg.59, peg.614, peg.824, peg.1088, peg.410, peg.460, peg.461, peg.594, peg.399, peg.611, peg.882, peg.877, peg.350